1962403.0 (lanl/friendlyNets): Arginine and proline metabolism
Organism: Novosphingobium sp. PC22D
29 reactions and 50 genes.
The model file names no subsystems; reactions are grouped by the subsystem or pathway that their identifiers have in BiGG, VMH, KEGG or MetaCyc, so a group may be only a fragment of its pathway.

1. N-Methylimidazolidine-2,4-dione amidohydrolase (ATP-hydrolysing) (rxn02281_c0), EC 3.5.2.14
   N-Methylhydantoin + 2 H2O + ATP -> N-Carbamoylsarcosine + ADP + Phosphate + 2 H+  (cytosol)
   Genes: WP_098104290.1 or WP_098108025.1 or WP_098108026.1 or WP_098104291.1

2. N2-Acetyl-L-ornithine:2-oxoglutarate aminotransferase (rxn01637_c0), EC 2.6.1.11
   2-Oxoglutarate + N-Acetylornithine <-> 2-Acetamido-5-oxopentanoate + L-Glutamate  (cytosol)
   Genes: WP_098103768.1 or WP_098103795.1

3. ATP:L-glutamate 5-phosphotransferase (rxn00179_c0), EC 2.7.2.11
   ATP + L-Glutamate -> L-Glutamyl 5-phosphate + ADP  (cytosol)
   Genes: WP_098105621.1

4. L-glutamate-5-semialdehyde:NADP+ 5-oxidoreductase (phosphorylating) (rxn02373_c0), EC 1.2.1.41
   NADPH + H+ + L-Glutamyl 5-phosphate -> L-Glutamate5-semialdehyde + NADP + Phosphate  (cytosol)
   Genes: WP_098106524.1

5. L-Glutamate 5-semialdehyde:NAD+ oxidoreductase (rxn00183_c0), EC 1.2.1.88, 1.5.1.12
   H2O + NAD + L-Glutamate5-semialdehyde -> NADH + L-Glutamate + 2 H+  (cytosol)
   Genes: WP_098104838.1

6. Acetyl-CoA:L-glutamate N-acetyltransferase (rxn00192_c0), EC 2.3.1.1
   Acetyl-CoA + L-Glutamate -> N-Acetyl-L-glutamate + CoA + H+  (cytosol)
   Genes: WP_098107130.1 or WP_098106473.1 or WP_206049454.1 or WP_098106556.1 or WP_098103874.1 or WP_240529940.1 or WP_098107490.1 or WP_098105419.1

7. N2-Acetyl-L-ornithine:L-glutamate N-acetyltransferase (rxn01636_c0), EC 2.3.1.35
   N-Acetylornithine + L-Glutamate <-> Ornithine + N-Acetyl-L-glutamate  (cytosol)
   Genes: WP_098107130.1

8. L-ornithine carboxy-lyase (putrescine-forming) (rxn00470_c0), EC 4.1.1.17
   Ornithine + H+ -> Putrescine + CO2  (cytosol)
   Genes: WP_098107769.1

9. carboxyspermidine:NADP+ oxidoreductase (rxn15947_c0), EC 1.5.1.-, 1.5.1.43
   NADPH + H+ + Putrescine + L-Aspartate4-semialdehyde <-> H2O + NADP + (2S)-2-amino-5-[(3-aminopropyl)amino]pentanoate  (cytosol)
   Genes: WP_098107774.1

10. carboxyspermidine carboxy-lyase (spermidine-forming) (rxn15949_c0), EC 4.1.1.-, 4.1.1.96
   (2S)-2-amino-5-[(3-aminopropyl)amino]pentanoate + H+ -> CO2 + Spermidine  (cytosol)
   Genes: WP_098107771.1

11. L-ornithine ammonia-lyase (cyclizing; L-proline-forming) (rxn00471_c0), EC 4.3.1.12
   Ornithine -> NH3 + L-Proline  (cytosol)
   Genes: WP_098106384.1 or WP_168176367.1

12. Proline dehydrogenase (rxn09188_c0), EC 1.5.99.8
   FAD + L-Proline <-> 1-Pyrroline-5-carboxylate + FADH2  (cytosol)
   Genes: WP_098104838.1

13. L-Proline:NADP+ 5-oxidoreductase (rxn00931_c0), EC 1.5.1.2
   NADP + L-Proline <-> NADPH + 2 H+ + 1-Pyrroline-5-carboxylate  (cytosol)
   Genes: WP_098105626.1

14. L-Proline:NAD+ 5-oxidoreductase (rxn00929_c0), EC 1.5.1.2
   NAD + L-Proline <-> NADH + 2 H+ + 1-Pyrroline-5-carboxylate  (cytosol)
   Genes: WP_098105626.1

15. L-Proline,2-oxoglutarate:oxygen oxidoreductase (4-hydroxylating) (rxn00932_c0), EC 1.14.11.2, 1.14.11.57
   O2 + 2-Oxoglutarate + L-Proline -> trans-4-Hydroxy-L-proline + CO2 + Succinate  (cytosol)
   Genes: WP_098105296.1 or WP_098108519.1 or WP_098108520.1

16. N2-Acetyl-L-ornithine amidohydrolase (rxn00469_c0), EC 3.5.1.14, 3.5.1.16
   H2O + N-Acetylornithine <-> Acetate + Ornithine  (cytosol)
   Genes: WP_098105694.1

17. N-acetyl-L-citrulline amidohydrolase (rxn15972_c0), EC 3.5.1.16
   N-Acetyl-L-citrulline + H2O <-> Acetate + Citrulline  (cytosol)
   Genes: WP_098105694.1

18. Carbamoyl-phosphate:L-ornithine carbamoyltransferase (rxn01019_c0), EC 2.1.3.3
   Ornithine + Carbamoylphosphate -> Phosphate + H+ + Citrulline  (cytosol)
   Genes: WP_098103796.1

19. ATP:N-acetyl-L-glutamate 5-phosphotransferase (rxn01917_c0), EC 2.7.2.8
   ATP + N-Acetyl-L-glutamate <-> n-acetylglutamyl-phosphate + ADP  (cytosol)
   Genes: WP_098106328.1 or WP_098103784.1

20. N-acetyl-L-glutamate-5-semialdehyde:NADP+ 5-oxidoreductase (phosphrylating) (rxn02465_c0), EC 1.2.1.38
   NADPH + H+ + n-acetylglutamyl-phosphate -> NADP + Phosphate + 2-Acetamido-5-oxopentanoate  (cytosol)
   Genes: WP_098105650.1

21. L-glutamate 5-semialdehyde dehydratase (spontaneous) (rxn02374_c0)
   L-Glutamate5-semialdehyde -> H2O + H+ + 1-Pyrroline-5-carboxylate  (cytosol)

22. 4-Guanidinobutanamide amidohydrolase (rxn02275_c0), EC 3.5.1.4
   4-Guanidinobutanamide + H2O -> 4-Guanidinobutanoate + NH3  (cytosol)
   Genes: WP_098105256.1

23. succinyl-CoA:L-arginine N2-succinyltransferase (rxn00601_c0), EC 2.3.1.109
   L-Arginine + Succinyl-CoA -> N2-Succinyl-L-arginine + CoA + H+  (cytosol)
   Genes: WP_098103769.1 or WP_098105695.1

24. N2-succinyl-L-arginine iminohydrolase (decarboxylating) (rxn02927_c0), EC 2.6.1.69, 3.5.3.23
   2 H2O + 2 H+ + N2-Succinyl-L-arginine -> N2-Succinyl-L-ornithine + CO2 + 2 NH3  (cytosol)
   Genes: WP_098105696.1

25. N-succinyl-L-glutamate 5-semialdehyde:NAD+ oxidoreductase (rxn03422_c0), EC 1.2.1.-, 1.2.1.71
   N-Succinyl-L-glutamate 5-semialdehyde + H2O + NAD -> N-Succinyl-L-glutamate + NADH + 2 H+  (cytosol)
   Genes: WP_098105693.1 or WP_240530084.1 or WP_098103770.1

26. 4-Aminobutyraldehyde:NAD+ oxidoreductase (rxn01459_c0), EC 1.2.1.3
   4-Aminobutanal + H2O + NADP -> GABA + NADPH + 2 H+  (cytosol)
   Genes: WP_066762376.1 or WP_098105467.1 or WP_098105510.1 or WP_098108887.1 or WP_098108441.1 or WP_098105552.1 or WP_240530307.1 or WP_098107332.1 or WP_098107922.1 or WP_098108059.1

27. 4-aminobutanal:NAD+ 1-oxidoreductase (rxn01851_c0), EC 1.2.1.-, 1.2.1.19, 1.2.1.3
   H2O + NAD + 4-Aminobutanal -> NADH + 2 H+ + GABA  (cytosol)
   Genes: WP_066762376.1 or WP_098105467.1 or WP_098105510.1 or WP_098108887.1 or WP_098108441.1 or WP_098105552.1 or WP_240530307.1 or WP_098107332.1 or WP_098107922.1 or WP_098108059.1

28. Agmatine iminohydrolase (rxn01029_c0), EC 3.5.3.12
   Agmatine + H2O -> NH3 + N-Carbamoylputrescine  (cytosol)
   Genes: WP_240530134.1

29. N-Carbamoylputrescine amidohydrolase (rxn00853_c0), EC 3.5.1.53
   N-Carbamoylputrescine + H2O + 2 H+ -> CO2 + NH3 + Putrescine  (cytosol)
   Genes: WP_098107107.1